# De Novo Triacylglycerol Biosynthesis TG(20:3(8Z,11Z,14Z)/20:3(5Z,8Z,11Z)/18:4(6Z,9Z,12Z,15Z)) (SMP0160674)

Organism: Bos taurus
Category: Metabolite Pathway / Metabolic
Propagated by homology from SMP0035110

## Description
A triglyceride (TG, triacylglycerol, TAG, or triacylglyceride) is an ester derived from glycerol and three fatty acids. Triglycerides are the main constituents of body fat in humans and other animals, as well as vegetable fat. They are also present in the blood to enable the bidirectional transference of adipose fat and blood glucose from the liver, and are a major component of human skin oils. (Wikipedia) De novo biosynthesis of triglycerides is also known as the phosphatidic acid pathway, and it is mainly associated with the liver and adipose tissue. All membrane-localized enzymes are coloured dark green in the image. First, dihydroxyacetone phosphate (or glycerone phosphate) from glycolysis is used by the cytosolic enzyme glycerol-3-phosphate dehydrogenase [NAD(+)] to synthesize sn-glycerol 3-phosphate. Second, the mitochondrial outer membrane enzyme glycerol-3-phosphate acyltransferase esterifies an acyl-group to the sn-1 position of sn-glycerol 3-phosphate to form 1-acyl-sn-glycerol 3-phosphate (lysophosphatidic acid or LPA). The next three steps are localized to the endoplasmic reticulum membrane. The enzyme 1-acyl-sn-glycerol-3-phosphate acyltransferase converts LPA into phosphatidic acid (1,2-diacyl-sn-glycerol 3-phosphate) by esterifying an acyl-group to the sn-2 position of the glycerol backbone. Next, magnesium-dependent phosphatidate phosphatase catalyzes the conversion of phosphatidic acid into diacylglycerol. Last, the enzyme diacylglycerol O-acyltransferase synthesizes triacylglycerol from diacylglycerol and a fatty acyl-CoA.

## Proteins
Glycerol-3-phosphate dehydrogenase [NAD(+)], cytoplasmic (GPD1, Q5EA88)

## Metabolites
Coenzyme A; DG(20:3(8Z,11Z,14Z)/20:3(5Z,8Z,11Z)/0:0); Dihomo-γ-Linolenoyl-CoA; Dihydroxyacetone phosphate; Glycerol 3-phosphate; Hydrogen Ion; LysoPA(20:3(8Z,11Z,14Z)/0:0); Meadoyl-CoA; NAD; NADH; PA(20:3(8Z,11Z,14Z)/20:3(5Z,8Z,11Z)); Phosphate; Stearidonoyl-CoA; TG(20:3(8Z,11Z,14Z)/20:3(5Z,8Z,11Z)/18:4(6Z,9Z,12Z,15Z)); Water

## Reactions among these elements
1. Dihydroxyacetone phosphate + NADH => Glycerol 3-phosphate + NAD; enzyme: Glycerol-3-phosphate dehydrogenase [NAD(+)], cytoplasmic (GPD1)
2. Dihomo-γ-Linolenoyl-CoA + Glycerol 3-phosphate => Coenzyme A + LysoPA(20:3(8Z,11Z,14Z)/0:0); enzyme: Glycerol-3-phosphate acyltransferase (GNPAT)
3. LysoPA(20:3(8Z,11Z,14Z)/0:0) + Meadoyl-CoA => Coenzyme A + PA(20:3(8Z,11Z,14Z)/20:3(5Z,8Z,11Z)); enzyme: 1-Acyl-sn-glycerol-3-phosphate acyltransferase
4. PA(20:3(8Z,11Z,14Z)/20:3(5Z,8Z,11Z)) + Water => DG(20:3(8Z,11Z,14Z)/20:3(5Z,8Z,11Z)/0:0) + Phosphate; enzyme: Phosphatidate phosphatase
5. DG(20:3(8Z,11Z,14Z)/20:3(5Z,8Z,11Z)/0:0) + Stearidonoyl-CoA => TG(20:3(8Z,11Z,14Z)/20:3(5Z,8Z,11Z)/18:4(6Z,9Z,12Z,15Z)) + Coenzyme A; enzyme: Diacylglycerol O-acyltransferase

## References
PMID 16305752, PMID 16276094, PMID 11860120, PMID 19393038, PMID 11827942, PMID 12077321